CMP-KDO biosynthesis II (from D-arabinose 5-phosphate) in Arabidopsis thaliana
Subsystem of ARA (lmarmiesse/TIMViz), a genome-scale metabolic model of Arabidopsis thaliana. It holds 3 reactions and 10 genes.

1. KDO-8PSYNTH-RXN, EC 2.5.1.55
   D-arabinose 5-phosphate + H2O + phosphoenolpyruvate => pI + 3-deoxy-D-manno-octulosonate 8-phosphate  (cytosol)
   Genes: GQT-2465 or GQT-2464 or GQT-2463 or GQT-571 or GQT-570 or GQT-569 or GQT-423 or ATKDSA2 or AtkdsA1 or GQT-2465 or GQT-2464 or GQT-2463 or GQT-571 or GQT-570 or GQT-569 or GQT-423 or ATKDSA2 or AtkdsA1

2. KDO-8PPHOSPHAT-RXN, EC 3.1.3.45
   H2O + 3-deoxy-D-manno-octulosonate 8-phosphate => 3-deoxy-D-manno-octulosonate + pI  (cytosol)

3. CPM-KDOSYNTH-RXN, EC 2.7.7.38
   3-deoxy-D-manno-octulosonate + CTP => CMP-3-deoxy-D-manno-octulosonate + diphosphate  (cytosol)
   Genes: CKS or CKS

Genes: CKS, GQT-2465, GQT-2464, GQT-2463, GQT-571, GQT-570, GQT-569, GQT-423, ATKDSA2, AtkdsA1